Tyrosine metabolism in Campylobacter upsaliensis JV21
Subsystem of AGORA2 Campylobacter upsaliensis JV21, a genome-scale metabolic model of Campylobacter upsaliensis JV21, version 2.01. It holds 5 reactions and 6 genes.

- L-Arogenate + Nicotinamide adenine dinucleotide <-> Carbon dioxide + Nicotinamide adenine dinucleotide - reduced + L-tyrosine in the cytosol. Arogenate dehydrogenase (NAD+) (EC 1.3.1.43), encoded by 888826.3.997_24.peg.
- S-Adenosyl-L-methionine + Nicotinamide adenine dinucleotide phosphate - reduced + L-tyrosine <-> 5-Deoxyadenosine + proton + Iminoglycine + L-methionine + Nicotinamide adenine dinucleotide phosphate + p-Cresol in the cytosol. 2-iminoacetate synthase, encoded by 888826.3.565.peg.
- 2-Oxoglutarate + L-tyrosine <-> 3-(4-hydroxyphenyl)pyruvate + L-glutamate in the cytosol. Tyrosine Transaminase (EC 2.6.1.1, 2.6.1.5, 2.6.1.57, 2.6.1.9), encoded by 888826.3.1579_21.peg or 888826.3.244_21.peg or 888826.3.706_17_20.peg or 888826.3.706_17_20.peg.
- Nicotinamide adenine dinucleotide + Prephenate -> 3-(4-hydroxyphenyl)pyruvate + Carbon dioxide + Nicotinamide adenine dinucleotide - reduced in the cytosol. prephenate dehydrogenase (EC 1.3.1.12), encoded by 888826.3.997_24.peg.
- Nicotinamide adenine dinucleotide phosphate + Prephenate -> 3-(4-hydroxyphenyl)pyruvate + Carbon dioxide + Nicotinamide adenine dinucleotide phosphate - reduced in the cytosol. PrephenateNADP+ oxidoreductase(decarboxylating) (EC 1.3.1.13), encoded by 888826.3.peg.997.